AGORA2 Enterococcus faecalis Merz192: Citric acid cycle
Organism: Enterococcus faecalis Merz192
4 reactions and 6 genes.

- Citrate => Acetate + Oxaloacetate in the cytosol. Citrate Lyase (EC 4.1.3.6), encoded by WU5_RS03735 or WU5_RS03730 or WU5_RS03740. Rhea 10763; KEGG R00362; MetaNetX MNXR96731.
- L-malate + NAD+ <=> H+ + NADH + Oxaloacetate in the cytosol. Malate Dehydrogenase (EC 1.1.1.299, 1.1.1.37), encoded by 1169248.3.253_38.peg or 1169248.3.567_38.peg. Rhea 21435; KEGG R00342; MetaNetX MNXR101439.
- Fumarate + Ubiquinol-8 => Ubiquinone-8 + Succinate in the cytosol. fumarate reductase (EC 1.3.99.1), no gene assigned.
- FAD + Succinate <=> FADH2 + Fumarate in the cytosol. succinate dehydrogenase (EC 1.3.5.2), encoded by WU5_RS17065. MetaNetX MNXR82874.